Organism: Homo sapiens
Category: Metabolic

## Description
A triglyceride (TG, triacylglycerol, TAG, or triacylglyceride) is an ester derived from glycerol and three fatty acids. Triglycerides are the main constituents of body fat in humans and other animals, as well as vegetable fat. They are also present in the blood to enable the bidirectional transference of adipose fat and blood glucose from the liver, and are a major component of human skin oils. (Wikipedia) De novo biosynthesis of triglycerides is also known as the phosphatidic acid pathway, and it is mainly associated with the liver and adipose tissue. All membrane-localized enzymes are coloured dark green in the image. First, dihydroxyacetone phosphate (or glycerone phosphate) from glycolysis is used by the cytosolic enzyme glycerol-3-phosphate dehydrogenase [NAD(+)] to synthesize sn-glycerol 3-phosphate. Second, the mitochondrial outer membrane enzyme glycerol-3-phosphate acyltransferase esterifies an acyl-group to the sn-1 position of sn-glycerol 3-phosphate to form 1-acyl-sn-glycerol 3-phosphate (lysophosphatidic acid or LPA). The next three steps are localized to the endoplasmic reticulum membrane. The enzyme 1-acyl-sn-glycerol-3-phosphate acyltransferase converts LPA into phosphatidic acid (1,2-diacyl-sn-glycerol 3-phosphate) by esterifying an acyl-group to the sn-2 position of the glycerol backbone. Next, magnesium-dependent phosphatidate phosphatase catalyzes the conversion of phosphatidic acid into diacylglycerol. Last, the enzyme diacylglycerol O-acyltransferase synthesizes triacylglycerol from diacylglycerol and a fatty acyl-CoA.

## Proteins
Glycerol-3-phosphate acyltransferase 1, mitochondrial (GPAM, Q9HCL2); Glycerol-3-phosphate dehydrogenase [NAD(+)], cytoplasmic (GPD1, P21695); 1-acyl-sn-glycerol-3-phosphate acyltransferase alpha (AGPAT1, Q99943); Diacylglycerol O-acyltransferase 1 (DGAT1, O75907); Phosphatidate phosphatase LPIN1 (LPIN1, Q14693)

## Metabolites
Coenzyme A; DG(24:0/24:0/0:0); Dihydroxyacetone phosphate; Eicosadienoyl-CoA; Glycerol 3-phosphate; Hydrogen Ion; LPA(24:0/0:0); NAD; NADH; PA(24:0/24:0); Phosphate; TG(24:0/24:0/20:2(11Z,14Z)); Tetracosanoyl-CoA; Water

## Reactions and transport
1. NADH + Dihydroxyacetone phosphate + Hydrogen Ion => NAD + Glycerol 3-phosphate; enzyme: Glycerol-3-phosphate dehydrogenase [NAD(+)], cytoplasmic (GPD1)
2. Tetracosanoyl-CoA + Glycerol 3-phosphate => Coenzyme A + LPA(24:0/0:0); enzyme: Glycerol-3-phosphate acyltransferase 1, mitochondrial (GPAM)
3. Tetracosanoyl-CoA + LPA(24:0/0:0) => Coenzyme A + PA(24:0/24:0); enzyme: 1-acyl-sn-glycerol-3-phosphate acyltransferase alpha (AGPAT1)
4. Water + PA(24:0/24:0) => DG(24:0/24:0/0:0) + Phosphate; enzyme: Phosphatidate phosphatase LPIN1 (LPIN1)
5. DG(24:0/24:0/0:0) + Eicosadienoyl-CoA => Coenzyme A + TG(24:0/24:0/20:2(11Z,14Z)); enzyme: Diacylglycerol O-acyltransferase 1 (DGAT1)

## Linked pathways
Glycolysis via Dihydroxyacetone phosphate

## References
PMID 18238778, PMID 21873652, PMID 16214399, PMID 8944226, PMID 24549054, PMID 7772607, PMID 14702039, PMID 17974005

Pathway: De Novo Triacylglycerol Biosynthesis TG(24:0/24:0/20:2(11Z,14Z)) (SMP0037063, PW037965)